# Terpenoid backbone biosynthesis - Bacillus anthracis A0248
KEGG pathway bai00900
Organism: Bacillus anthracis A0248 (Prokaryotes > Bacteria > Bacilli > Bacillus)
Projected from a reference pathway through KEGG orthologs, so not all of it need apply to this organism.
Class: Metabolism > Metabolism of terpenoids and polyketides

Terpenoids, also known as isoprenoids, are a large class of natural products consisting of isoprene (C5) units. There are two biosynthetic pathways, the mevalonate pathway and the non-mevalonate pathway or the MEP/DOXP pathway, for the terpenoid building blocks: isopentenyl diphosphate (IPP) and dimethylallyl diphosphate (DMAPP). The action of prenyltransferases then generates higher-order building blocks: geranyl diphosphate (GPP), farsenyl diphosphate (FPP), and geranylgeranyl diphosphate (GGPP), which are the precursors of monoterpenoids (C10), sesquiterpenoids (C15), and diterpenoids (C20), respectively. Condensation of these building blocks gives rise to the precursors of sterols (C30) and carotenoids (C40). The MEP/DOXP pathway is absent in higher animals and fungi, but in green plants the MEP/DOXP and mevalonate pathways co-exist in separate cellular compartments. The MEP/DOXP pathway, operating in the plastids, is responsible for the formation of essential oil monoterpenes and linalyl acetate, some sesquiterpenes, diterpenes, and carotenoids and phytol. The mevalonate pathway, operating in the cytosol, gives rise to triterpenes, sterols, and most sesquiterpenes.

## C5 isoprenoid biosynthesis, non-mevalonate pathway (module M00096, complete in this genome)
(1) D-Glyceraldehyde 3-phosphate + Pyruvate <=> 1-Deoxy-D-xylulose 5-phosphate. Pyruvate + D-Glyceraldehyde 3-phosphate <=> 1-Deoxy-D-xylulose 5-phosphate + CO2 (R05636, EC 2.2.1.7). Catalysed by 1-deoxy-D-xylulose-5-phosphate synthase: dxs (BAA_4418).
(2) 1-Deoxy-D-xylulose 5-phosphate => 2-C-Methyl-D-erythritol 4-phosphate. 2-C-Methyl-D-erythritol 4-phosphate + NADP+ <=> 1-Deoxy-D-xylulose 5-phosphate + NADPH + H+ (R05688, EC 1.1.1.267). Catalysed by 1-deoxy-D-xylulose-5-phosphate reductoisomerase: dxr1 (BAA_3442), dxr2 (BAA_3982).
(3) 2-C-Methyl-D-erythritol 4-phosphate => 4-(Cytidine 5'-diphospho)-2-C-methyl-D-erythritol. 2-C-Methyl-D-erythritol 4-phosphate + CTP <=> 4-(Cytidine 5'-diphospho)-2-C-methyl-D-erythritol + Diphosphate (R05633, EC 2.7.7.60). Catalysed by 2-C-methyl-D-erythritol 4-phosphate cytidylyltransferase: ispD (BAA_0101).
(4) 4-(Cytidine 5'-diphospho)-2-C-methyl-D-erythritol => 2-Phospho-4-(cytidine 5'-diphospho)-2-C-methyl-D-erythritol. 4-(Cytidine 5'-diphospho)-2-C-methyl-D-erythritol + ATP <=> 2-Phospho-4-(cytidine 5'-diphospho)-2-C-methyl-D-erythritol + ADP (R05634, EC 2.7.1.148). Catalysed by 4-diphosphocytidyl-2-C-methyl-D-erythritol kinase: ispE (BAA_0054).
(5) 2-Phospho-4-(cytidine 5'-diphospho)-2-C-methyl-D-erythritol => 2-C-Methyl-D-erythritol 2,4-cyclodiphosphate. 2-Phospho-4-(cytidine 5'-diphospho)-2-C-methyl-D-erythritol <=> 2-C-Methyl-D-erythritol 2,4-cyclodiphosphate + CMP (R05637, EC 4.6.1.12). Catalysed by 2-C-methyl-D-erythritol 2,4-cyclodiphosphate synthase: ispF (BAA_0102).
(6) 2-C-Methyl-D-erythritol 2,4-cyclodiphosphate => 1-Hydroxy-2-methyl-2-butenyl 4-diphosphate. 2-C-Methyl-D-erythritol 2,4-cyclodiphosphate + 2 Reduced ferredoxin <=> 1-Hydroxy-2-methyl-2-butenyl 4-diphosphate + H2O + 2 Oxidized ferredoxin (R08689, EC 1.17.7.1). Catalysed by (E)-4-hydroxy-3-methylbut-2-enyl-diphosphate synthase: ispG (BAA_4522). Alternatively: 1-Hydroxy-2-methyl-2-butenyl 4-diphosphate + H2O + Oxidized flavodoxin <=> 2-C-Methyl-D-erythritol 2,4-cyclodiphosphate + Reduced flavodoxin (R10859, EC 1.17.7.3). Catalysed by (E)-4-hydroxy-3-methylbut-2-enyl-diphosphate synthase: ispG.
(7) 1-Hydroxy-2-methyl-2-butenyl 4-diphosphate => Isopentenyl diphosphate. 1-Hydroxy-2-methyl-2-butenyl 4-diphosphate + 2 Reduced ferredoxin + 2 H+ <=> Isopentenyl diphosphate + 2 Oxidized ferredoxin + H2O (R05884, EC 1.17.7.4). Catalysed by 4-hydroxy-3-methylbut-2-en-1-yl diphosphate reductase: ispH (BAA_4532).
(8) Isopentenyl diphosphate <=> Dimethylallyl diphosphate (R01123, EC 5.3.3.2). Catalysed by isopentenyl-diphosphate Delta-isomerase: BAA_1589.

## C10-C20 isoprenoid biosynthesis, bacteria (module M00364, complete in this genome)
(1) Dimethylallyl diphosphate + Isopentenyl diphosphate => Geranyl diphosphate. Dimethylallyl diphosphate + Isopentenyl diphosphate <=> Diphosphate + Geranyl diphosphate (R01658, EC 2.5.1.1). Catalysed by geranylgeranyl diphosphate synthase, type II: ispA (BAA_4419).
(2) Geranyl diphosphate + Isopentenyl diphosphate => trans,trans-Farnesyl diphosphate. Geranyl diphosphate + Isopentenyl diphosphate <=> Diphosphate + trans,trans-Farnesyl diphosphate (R02003, EC 2.5.1.10). Catalysed by geranylgeranyl diphosphate synthase, type II: ispA.
(3) trans,trans-Farnesyl diphosphate + Isopentenyl diphosphate => Geranylgeranyl diphosphate. trans,trans-Farnesyl diphosphate + Isopentenyl diphosphate <=> Diphosphate + Geranylgeranyl diphosphate (R02061, EC 2.5.1.29). Catalysed by geranylgeranyl diphosphate synthase, type II: ispA.

## Further reactions
* Acetyl-CoA <=> Acetoacetyl-CoA. 2 Acetyl-CoA <=> CoA + Acetoacetyl-CoA (R00238, EC 2.3.1.9). Catalysed by acetyl-CoA C-acetyltransferase: BAA_3715, BAA_4262, BAA_5614.
* 1-Hydroxy-2-methyl-2-butenyl 4-diphosphate => Dimethylallyl diphosphate. Dimethylallyl diphosphate + 2 Oxidized ferredoxin + H2O <=> 1-Hydroxy-2-methyl-2-butenyl 4-diphosphate + 2 Reduced ferredoxin + 2 H+ (R08210, EC 1.17.7.4). Catalysed by 4-hydroxy-3-methylbut-2-en-1-yl diphosphate reductase: ispH.
* trans,trans-Farnesyl diphosphate => di-trans,poly-cis-Undecaprenyl diphosphate. trans,trans-Farnesyl diphosphate + 8 Isopentenyl diphosphate <=> di-trans,poly-cis-Undecaprenyl diphosphate + 8 Diphosphate (R06447, EC 2.5.1.31). Catalysed by undecaprenyl diphosphate synthase: uppS (BAA_3984).
* trans,trans-Farnesyl diphosphate => all-trans-Heptaprenyl diphosphate. trans,trans-Farnesyl diphosphate + 4 Isopentenyl diphosphate <=> all-trans-Heptaprenyl diphosphate + 4 Diphosphate (R09247, EC 2.5.1.30). Catalysed by heptaprenyl diphosphate synthase component 1: BAA_1602; heptaprenyl diphosphate synthase component 2: hepT (BAA_1604).

## Modules complete in this genome
* C10-C20 isoprenoid biosynthesis, bacteria (M00364)
* C5 isoprenoid biosynthesis, non-mevalonate pathway (M00096)
